Reactions with no subsystem in Leifsonia xyli subsp. xyli str. CTCB07 (part 3 of 3)
Subsystem of Leifsonia_xyli_subsp._xyli_str._CTCB07_SEED_model (yw595/SEED), a genome-scale metabolic model of Leifsonia xyli subsp. xyli str. CTCB07. It holds 485 reactions and 204 genes.

reaction | equation | compartment | EC | gene rule | PMID
rxn08085: 1-tetradec-7-enoyl-sn-glycerol 3-phosphate O-acyltransferase (n-C14:1) | Tetradecenoyl-ACP + 1-tetradec-7-enoyl-sn-glycerol 3-phosphate -> ACP + 1,2-ditetradec-7-enoyl-sn-glycerol 3-phosphate | cytosol | 2.3.1.51 | (peg.332) or (peg.558) or (peg.660) | -
rxn08308: CDP-diacylglycerol synthetase (n-C14:1) | CTP + 1,2-ditetradec-7-enoyl-sn-glycerol 3-phosphate <-> PPi + CDP-1,2-ditetradec-7-enoylglycerol | cytosol | 2.7.7.41 | peg.714 | -
rxn00295: UDP-N-acetyl-D-glucosamine 4-epimerase | UDP-N-acetylglucosamine <-> UDP-N-acetyl-D-galactosamine | cytosol | 5.1.3.7 | (peg.1506) or (peg.1526) | -
rxn00671: 2-Methyl-3-oxopropanoate:NAD+ oxidoreductase (CoA-propanoylating) | NAD + CoA + 3-Oxo-2-methylpropanoate <-> NADH + CO2 + Propionyl-CoA | cytosol | 1.2.1.27 | peg.2036 | -
rxn03249: (S)-Hydroxyhexanoyl-CoA:NAD+ oxidoreductase | NAD + (S)-Hydroxyhexanoyl-CoA <-> NADH + H+ + 3-Oxohexanoyl-CoA | cytosol | 1.1.1.35 | peg.430 | -
rxn01851: 4-aminobutanal:NAD+ 1-oxidoreductase | H2O + NAD + 4-Aminobutanal <-> NADH + 2 H+ + GABA | cytosol | 1.2.1.3 | (peg.1819) or (peg.645 and peg.646) | -
rxn01459: 4-Aminobutyraldehyde:NAD+ oxidoreductase | H2O + NADP + 4-Aminobutanal <-> NADPH + 2 H+ + GABA | cytosol | 1.2.1.3 | peg.1819 | -
rxn05247: FACOAL140(ISO) | ATP + CoA + H+ + fa1 -> PPi + AMP + fa1coa | cytosol | 6.2.1.3 | (peg.1679) or (peg.560) or (peg.7) | -
rxn05543: Dipeptide transport via ABC system (ala-his) | H2O [cytosol] + ATP [cytosol] + Ala-His [extracellular] -> ADP [cytosol] + Phosphate [cytosol] + H+ [cytosol] + Ala-His [cytosol] | several | 3.6.3.23, 3.A.1.5.- | (peg.1029 and peg.1030 and peg.681 and peg.682 and peg.683 and peg.685) or (peg.1047) or (peg.1856) or (peg.226 and peg.227 and peg.228) | -
rxn10473: chlorideion transport out via diffusion | Cl- [extracellular] <-> Cl- [cytosol] | several | - | peg.1038 | -
rxn05223: Biotin ABC transporter | H2O [cytosol] + ATP [cytosol] + BIOT [extracellular] -> ADP [cytosol] + Phosphate [cytosol] + H+ [cytosol] + BIOT [cytosol] | several | - | peg.1678 | -
rxn10131: arginine/ornithine antiporter | L-Arginine [extracellular] + Ornithine [cytosol] <-> L-Arginine [cytosol] + Ornithine [extracellular] | several | - | peg.1973 | -
rxn08975: NADH dehydrogenase (ubiquinone-8 ) | NADH + H+ + Ubiquinone-8 -> NAD + Ubiquinol-8 | cytosol | 1.6.5.2, 1.6.5.3, 1.6.5.9 | peg.885 | -
rxn05420: 8-methyl-trans-non-2-enoyl-ACP:NADP+ oxidoreductase (A-specific) | NADPH + H+ + 8-methyl-trans-non-2-enoyl-ACP -> NADP + 8-methyl-nonanoyl-ACP | cytosol | 1.3.1.0 | peg.216 | -
rxn05421: 8-methyl-nonanoyl-ACP:malonyl-[acyl-carrier-protein] C-acyltransferase (decarboxylating) | H+ + Malonyl-acyl-carrierprotein- + 8-methyl-nonanoyl-ACP -> CO2 + ACP + 10-methyl-3-oxo-undecanoyl-ACP | cytosol | 2.3.1.0 | peg.737 | -
rxn05422: 10-methyl-3-oxo-undecanoyl-ACP:NADP+ oxidoreductase | NADPH + H+ + 10-methyl-3-oxo-undecanoyl-ACP <-> NADP + 10-methyl-3-hydroxy-undecanoyl-ACP | cytosol | 1.1.1.0 | peg.593 | -
rxn10314: anteisopentadecanoyl-lipoteichoic acid synthesis (n=24), linked, N-acetylglucosamine substituted | 24 UDP-N-acetylglucosamine + Anteisopentadecanoyllipoteichoic acid (n=24), linked, unsubstituted <-> 24 UDP + Anteisopentadecanoyllipoteichoic acid (n=24), linked, N-acetyl-D-glucosamine | cytosol | 2.7.8.- | peg.104 | -
rxn05534: Dipeptide transport via ABC system (gly-glu) | H2O [cytosol] + ATP [cytosol] + gly-glu-L [extracellular] -> ADP [cytosol] + Phosphate [cytosol] + H+ [cytosol] + gly-glu-L [cytosol] | several | - | (peg.1029 and peg.1030 and peg.681 and peg.682 and peg.683 and peg.685) or (peg.1047) or (peg.1856) or (peg.226 and peg.227 and peg.228) | -
rxn03240: (S)-3-Hydroxyhexadecanoyl-CoA hydro-lyase | (S)-3-Hydroxyhexadecanoyl-CoA <-> H2O + (2E)-Hexadecenoyl-CoA | cytosol | 4.2.1.17 | (peg.430) or (peg.72) | -
rxn05732: acyl-CoA dehydrogenase (hexadecanoyl-CoA) | NADH + H+ + (2E)-Hexadecenoyl-CoA -> NAD + Palmitoyl-CoA | cytosol | 1.3.99.3 | peg.969 | -
rxn05618: manganese transport in via proton symport | Mn2+ [extracellular] + H+ [extracellular] -> Mn2+ [cytosol] + H+ [cytosol] | several | 2.A.55.-.- | peg.1685 | -
rxn12849: Gly-Leu ABC transporters | H2O [cytosol] + ATP [cytosol] + Gly-Leu [extracellular] -> ADP [cytosol] + Phosphate [cytosol] + Gly-Leu [cytosol] | several | 3.A.1.5.- | (peg.1029 and peg.1030 and peg.681 and peg.682 and peg.683 and peg.685) or (peg.1047) or (peg.1856) or (peg.226 and peg.227 and peg.228) | -
rxn05428: 12-methyl-trans-tridec-2-enoyl-ACP:NADP+ oxidoreductase (A-specific) | NADPH + H+ + 12-methyl-trans-tridec-2-enoyl-ACP -> NADP + 12-methyl-tridecanoyl-ACP | cytosol | 1.3.1.0 | peg.216 | -
rxn05429: 12-methyl-tridecanoyl-ACP:malonyl-[acyl-carrier-protein] C-acyltransferase (decarboxylating) | H+ + Malonyl-acyl-carrierprotein- + 12-methyl-tridecanoyl-ACP -> CO2 + ACP + 14-methyl-3-oxo-pentadecanoyl-ACP | cytosol | 2.3.1.0 | peg.737 | -
rxn05430: 14-methyl-3-oxo-pentadecanoyl-ACP:NADP+ oxidoreductase | NADPH + H+ + 14-methyl-3-oxo-pentadecanoyl-ACP <-> NADP + 14-methyl-3-hydroxy-pentadecanoyl-ACP | cytosol | 1.1.1.0 | peg.593 | -
rxn10060: NAD kinase (dTTP) | NAD + TTP <-> NADP + dTDP | cytosol | 2.7.1.23 | peg.1554 | -
rxn10344: Lead (Pb+2) ABC transporter | H2O [cytosol] + ATP [cytosol] + Pb [cytosol] -> ADP [cytosol] + Phosphate [cytosol] + H+ [cytosol] + Pb [extracellular] | several | - | peg.140 | -
rxn10474: cobalt transport in/out via permease (no H+) | Co2+ [extracellular] -> Co2+ [cytosol] | several | - | peg.1475 | -
rxn03239: (S)-3-Hydroxyhexadecanoyl-CoA:NAD+ oxidoreductase | NAD + (S)-3-Hydroxyhexadecanoyl-CoA <-> NADH + H+ + 3-Oxopalmitoyl-CoA | cytosol | 1.1.1.35 | peg.430 | -
rxn05533: Dipeptide transport via ABC system (ala-asp) | H2O [cytosol] + ATP [cytosol] + ala-L-asp-L [extracellular] -> ADP [cytosol] + Phosphate [cytosol] + H+ [cytosol] + ala-L-asp-L [cytosol] | several | 3.6.3.23, 3.A.1.5.- | (peg.1029 and peg.1030 and peg.681 and peg.682 and peg.683 and peg.685) or (peg.1047) or (peg.1856) or (peg.226 and peg.227 and peg.228) | -
rxn05158: sn-Glycerol ABC transport | H2O [cytosol] + ATP [cytosol] + Glycerol-3-phosphate [extracellular] -> ADP [cytosol] + Phosphate [cytosol] + H+ [cytosol] + Glycerol-3-phosphate [cytosol] | several | 3.6.3.20, 7.6.2.j | (peg.1002) or (peg.1571 and peg.1572) | -
rxn10315: isohexadecanoyl-lipoteichoic acid synthesis (n=24), linked, N-acetylglucosamine substituted | 24 UDP-N-acetylglucosamine + Isohexadecanoyllipoteichoic acid (n=24), linked, unsubstituted <-> 24 UDP + Isohexadecanoyllipoteichoic acid (n=24), linked, N-acetyl-D-glucosamine | cytosol | 2.7.8.- | peg.104 | -
rxn00105: ATP:nicotinamide-nucleotide adenylyltransferase | ATP + Nicotinamide ribonucleotide <-> NAD + PPi | cytosol | 2.7.7.18 | peg.193 | -
rxn03974: FMNH2:NAD+ oxidoreductase | NADH + FMN + H+ -> NAD + FMNH2 | cytosol | 1.5.1.29 | (peg.1395) or (peg.1867) | -
rxn05250: FACOAL160(ISO) | ATP + CoA + H+ + fa6 -> PPi + AMP + fa6coa | cytosol | 6.2.1.3 | (peg.1679) or (peg.560) or (peg.7) | -
rxn05596: potassium transport out via proton antiport | H+ [extracellular] + K+ [cytosol] <-> H+ [cytosol] + K+ [extracellular] | several | 2.A.37.-.- | peg.1265 and peg.1266 | -
rxn05573: D-glucose transport in via proton symport | D-Glucose [extracellular] + H+ [extracellular] <-> D-Glucose [cytosol] + H+ [cytosol] | several | - | peg.296 | -
rxn05225: glucose/mannose:H+ permease | D-Glucose [extracellular] + H+ [cytosol] + D-Mannose [cytosol] <-> D-Glucose [cytosol] + H+ [extracellular] + D-Mannose [extracellular] | several | - | peg.296 | -
rxn00223: xylose isomerase | D-Glucose <-> D-Fructose | cytosol | 5.3.1.5 | peg.1381 | -
rxn05611: D-mannose transport in via proton symport | H+ [extracellular] + D-Mannose [extracellular] <-> H+ [cytosol] + D-Mannose [cytosol] | several | - | peg.296 | -
rxn10174: maltohexaose transport via ABC system | H2O [cytosol] + ATP [cytosol] + Maltohexaose [extracellular] -> ADP [cytosol] + Phosphate [cytosol] + H+ [cytosol] + Maltohexaose [cytosol] | several | - | peg.882 | -
rxn03246: (S)-Hydroxyoctanoyl-CoA:NAD+ oxidoreductase | NAD + (S)-Hydroxyoctanoyl-CoA <-> NADH + H+ + 3-Oxooctanoyl-CoA | cytosol | 1.1.1.35 | peg.430 | -
rxn05248: FACOAL150(anteiso) | ATP + CoA + H+ + fa4 -> PPi + AMP + fa4coa | cytosol | 6.2.1.3 | (peg.1679) or (peg.560) or (peg.7) | -
rxn04750: (S)-3-hydroxyacyl-CoA:NAD+ oxidoreductase | NAD + (3S)-3-Hydroxyadipyl-CoA <-> NADH + H+ + 3-Oxoadipyl-CoA | cytosol | 1.1.1.35 | peg.430 | -
rxn03242: (S)-3-Hydroxydodecanoyl-CoA:NAD+ oxidoreductase | NAD + (S)-3-Hydroxydodecanoyl-CoA <-> NADH + H+ + 3-Oxododecanoyl-CoA | cytosol | 1.1.1.35 | peg.430 | -
rxn08084: 1-tetradecanoyl-sn-glycerol 3-phosphate O-acyltransferase (n-C14:0) | Myristoyl-ACP + 1-tetradecanoyl-sn-glycerol 3-phosphate -> ACP + 1,2-ditetradecanoyl-sn-glycerol 3-phosphate | cytosol | 2.3.1.51 | (peg.332) or (peg.558) or (peg.660) | -
rxn05539: Dipeptide transport via ABC system (cgly) | H2O [cytosol] + ATP [cytosol] + Cys-Gly [extracellular] -> ADP [cytosol] + Phosphate [cytosol] + H+ [cytosol] + Cys-Gly [cytosol] | several | 3.6.3.23, 3.A.1.5.- | (peg.1029 and peg.1030 and peg.681 and peg.682 and peg.683 and peg.685) or (peg.1047) or (peg.1856) or (peg.226 and peg.227 and peg.228) | -
rxn05170: Maltose-ABC transport | H2O [cytosol] + ATP [cytosol] + Maltose [extracellular] -> ADP [cytosol] + Phosphate [cytosol] + H+ [cytosol] + Maltose [cytosol] | several | 3.6.3.18, 3.6.3.19, 3.A.1.1.- | peg.882 | -
rxn05165: L-Proline-ABC transport | H2O [cytosol] + ATP [cytosol] + L-Proline [extracellular] -> ADP [cytosol] + Phosphate [cytosol] + H+ [cytosol] + L-Proline [cytosol] | several | 3.6.3.22 | (peg.322) or (peg.693 and peg.694 and peg.696) | -
rxn12850: Gly-Phe ABC transporters | H2O [cytosol] + ATP [cytosol] + Gly-Phe [extracellular] -> ADP [cytosol] + Phosphate [cytosol] + Gly-Phe [cytosol] | several | 3.A.1.5.- | (peg.1029 and peg.1030 and peg.681 and peg.682 and peg.683 and peg.685) or (peg.1047) or (peg.1856) or (peg.226 and peg.227 and peg.228) | -
rxn05463: Octodecanoyl-ACP:NADP+ oxidoreductase (A-specific) | NADPH + H+ + trans-Octodec-2-enoyl-ACP -> NADP + Octodecanoyl-ACP | cytosol | 1.3.1.0 | peg.216 | -
rxn05177: Thiamin-ABC transport | H2O [cytosol] + ATP [cytosol] + Thiamin [extracellular] -> ADP [cytosol] + Phosphate [cytosol] + H+ [cytosol] + Thiamin [cytosol] | several | 7.6.2.p | (peg.1765 and peg.1766) or (peg.846) or (peg.860 and peg.861) | -
rxn05506: Arsenate transporter | Arsenate [cytosol] -> Arsenate [extracellular] | several | - | peg.783 | -
rxn10307: palmitoyl-lipoteichoic acid synthesis (n=24), linked, N-acetylglucosamine substituted | 24 UDP-N-acetylglucosamine + Palmitoyllipoteichoic acid (n=24), linked, unsubstituted <-> 24 UDP + Palmitoyllipoteichoic acid (n=24), linked, N-acetyl-D-glucosamine | cytosol | 2.7.8.- | peg.104 | -
rxn10308: myristoyl-lipoteichoic acid synthesis (n=24), linked, N-acetylglucosamine substituted | 24 UDP-N-acetylglucosamine + Myristoyllipoteichoic acid (n=24), linked, unsubstituted <-> 24 UDP + Myristoyllipoteichoic acid (n=24), linked, N-acetyl-D-glucosamine | cytosol | 2.7.8.- | peg.104 | -
rxn05249: FACOAL150(ISO) | ATP + CoA + H+ + fa3 -> PPi + AMP + fa3coa | cytosol | 6.2.1.3 | (peg.1679) or (peg.560) or (peg.7) | -
rxn08087: 1-hexadec-7-enoyl-sn-glycerol 3-phosphate O-acyltransferase (n-C16:1) | Hexadecenoyl-ACP + 1-hexadec-9-enoyl-sn-glycerol 3-phosphate -> ACP + 1,2-dihexadec-9-enoyl-sn-glycerol 3-phosphate | cytosol | 2.3.1.51 | (peg.332) or (peg.558) or (peg.660) | -
rxn08310: CDP-diacylglycerol synthetase (n-C16:1) | CTP + 1,2-dihexadec-9-enoyl-sn-glycerol 3-phosphate <-> PPi + CDP-1,2-dihexadec-9-enoylglycerol | cytosol | 2.7.7.41 | peg.714 | -
rxn02911: (S)-3-Hydroxydodecanoyl-CoA hydro-lyase | (S)-3-Hydroxydodecanoyl-CoA <-> H2O + (2E)-Dodecenoyl-CoA | cytosol | 4.2.1.17 | (peg.430) or (peg.72) | -
rxn10013: acyl-CoA dehydrogenase (dodecanoyl-CoA) | NADH + H+ + (2E)-Dodecenoyl-CoA -> NAD + Lauroyl-CoA | cytosol | 1.3.99.3 | peg.969 | -
rxn03931 | H2O + DKDI -> H+ + DKH | cytosol | 3.7.1.- | peg.2033 | -
rxn03247: (S)-Hydroxyoctanoyl-CoA hydro-lyase | (S)-Hydroxyoctanoyl-CoA <-> H2O + (2E)-Octenoyl-CoA | cytosol | 4.2.1.17 | (peg.430) or (peg.72) | -
rxn10011: acyl-CoA dehydrogenase (octanoyl-CoA) | NADH + H+ + (2E)-Octenoyl-CoA -> NAD + Octanoyl-CoA | cytosol | 1.3.99.3 | peg.969 | -
rxn01360: (S)-Dihydroorotate:oxygen oxidoreductase | O2 + S-Dihydroorotate -> H2O2 + Orotate | cytosol | 1.3.3.1 | peg.415 | -
rxn01362: Orotidine-5'-phosphate:pyrophosphate phosphoribosyltransferase | PRPP + Orotate -> PPi + Orotidylic acid | cytosol | 2.4.2.10 | peg.1882 | -
rxn00710: Orotidine-5'-phosphate carboxy-lyase | H+ + Orotidylic acid -> CO2 + UMP | cytosol | 4.1.1.23 | peg.481 | -
rxn01486: trans,trans-Farnesyl-diphosphate:isopentenyl-diphosphate | Isopentenyldiphosphate + Farnesyldiphosphate -> PPi + Geranylgeranyl diphosphate | cytosol | 2.5.1.29 | (peg.1275) or (peg.525) or (peg.578) | -
rxn01489: Geranylgeranyl-diphosphate:geranylgeranyl-diphosphate | 2 Geranylgeranyl diphosphate -> PPi + Prephytoene diphosphate | cytosol | 2.5.1.32 | peg.577 | -
rxn02945: prephytoene diphosphate:geranylgeranyl-diphosphate | Prephytoene diphosphate -> PPi + 15-cis-Phytoene | cytosol | 2.5.1.32 | peg.577 | -
rxn05031: prephytoene diphosphate:geranylgeranyl-diphosphate | Prephytoene diphosphate -> PPi + Phytoene | cytosol | 2.5.1.32 | peg.577 | -
rxn05287: GGTT | Isopentenyldiphosphate + Geranylgeranyl diphosphate -> PPi + pendp | cytosol | 2.5.1.81 | (peg.1275) or (peg.525) or (peg.578) | -
rxn03892: PPTT | Isopentenyldiphosphate + pendp -> PPi + all-trans-Hexaprenyl diphosphate | cytosol | 2.5.1.33 | (peg.1275) or (peg.525) or (peg.578) | -
rxn03891: trans-hexaprenyltranstransferase | Isopentenyldiphosphate + all-trans-Hexaprenyl diphosphate -> PPi + all-trans-Heptaprenyl diphosphate | cytosol | 2.5.1.30 | (peg.1275) or (peg.525) or (peg.578) | -
rxn12008 | Isopentenyldiphosphate + all-trans-Heptaprenyl diphosphate -> PPi + Farnesylfarnesylgeraniol | cytosol | 2.5.1.- | (peg.1275) or (peg.525) or (peg.578) | -
rxn08333: 1,4-dihydroxy-2-naphthoate octaprenyltransferase | H+ + 1-4-Dihydroxy-2-naphthoate + Farnesylfarnesylgeraniol -> CO2 + PPi + 2-Demethylmenaquinol 8 | cytosol | 2.5.1.74 | peg.1247 | -
rxn08528: fumarate reductase | Fumarate + 2-Demethylmenaquinol 8 <-> Succinate + 2-Demethylmenaquinone 8 | cytosol | 1.3.99.1 | peg.1469 and peg.1470 and peg.1471 and peg.1472 | -
rxn08527: fumarate reductase | Fumarate + Menaquinol 8 <-> Succinate + Menaquinone 8 | cytosol | 1.3.99.1 | peg.1469 and peg.1470 and peg.1471 and peg.1472 | -
rxn09272: succinate dehydrogenase (irreversible) | Succinate + Ubiquinone-8 <-> Fumarate + Ubiquinol-8 | cytosol | 1.3.99.1 | peg.1469 and peg.1470 and peg.1471 and peg.1472 | -
rxn00336: Isocitrate glyoxylate-lyase | Isocitrate <-> Succinate + Glyoxalate | cytosol | 4.1.3.1 | GAPFILLING | -
rxn05734: aldehyde dehydrogenase (glyoxylate, NAD) | H2O + NAD + Glyoxalate <-> NADH + 2 H+ + Oxalate | cytosol | - | peg.1819 | -
rxn00512: Glycolate:NAD+ oxidoreductase | NAD + Glycolate <-> NADH + Glyoxalate + H+ | cytosol | 1.1.1.26 | GAPFILLING | -
rxn08971: NADH dehydrogenase (menaquinone-8 & 0 protons) | NADH + H+ + Menaquinone 8 -> NAD + Menaquinol 8 | cytosol | 1.6.5.3 | peg.885 | -
rxn10806: cytochrome oxidase bd (menaquinol-8: 2 protons) | 0.5 O2 [cytosol] + 2 H+ [cytosol] + Menaquinol 8 [cytosol] -> H2O [cytosol] + 2 H+ [extracellular] + Menaquinone 8 [cytosol] | several | - | (peg.1472) or (peg.345 and peg.346) or (peg.699 and peg.700) | -
rxn08901: Malate dehydrogenase (menaquinone 8 as acceptor) | L-Malate + Menaquinone 8 -> Oxaloacetate + Menaquinol 8 | cytosol | 1.1.99.16 | peg.1390 | -
rxn08336: dihydroorotic acid (menaquinone-8) | S-Dihydroorotate + Menaquinone 8 -> Orotate + Menaquinol 8 | cytosol | 1.3.3.1 | peg.415 | -
rxn08976: NADH dehydrogenase (demethylmenaquinone-8 & 0 protons) | NADH + H+ + 2-Demethylmenaquinone 8 -> NAD + 2-Demethylmenaquinol 8 | cytosol | 1.6.5.2, 1.6.5.3 | peg.885 | -
rxn10094: S-adenosylmethione:2-demethylmenaquinone methyltransferase | S-Adenosyl-L-methionine + 2-Demethylmenaquinone 8 -> S-Adenosyl-homocysteine + H+ + Menaquinone 8 | cytosol | - | peg.1274 | -
rxn00141: S-Adenosyl-L-homocysteine hydrolase | H2O + S-Adenosyl-homocysteine <-> Homocysteine + Adenosine | cytosol | 3.3.1.1 | GAPFILLING | -
rxn00953: L-Serine hydro-lyase (adding homocysteine) | L-Serine + Homocysteine <-> H2O + Cystathionine | cytosol | 4.2.1.22 | GAPFILLING | -
rxn06777: (S)-3-Hydroxytetradecanoyl-CoA:NAD+ oxidoreductase | NAD + (S)-3-Hydroxytetradecanoyl-CoA <-> NADH + H+ + 3-Oxotetradecanoyl-CoA | cytosol | 1.1.1.35 | peg.430 | -
rxn05545: Dipeptide transport via ABC system (ala-thr) | H2O [cytosol] + ATP [cytosol] + ala-L-Thr-L [extracellular] -> ADP [cytosol] + Phosphate [cytosol] + H+ [cytosol] + ala-L-Thr-L [cytosol] | several | 3.A.1.5.- | (peg.1029 and peg.1030 and peg.681 and peg.682 and peg.683 and peg.685) or (peg.1047) or (peg.1856) or (peg.226 and peg.227 and peg.228) | -
rxn05424: 10-methyl-trans-undec-2-enoyl-ACP:NADP+ oxidoreductase (A-specific) | NADPH + H+ + 10-methyl-trans-undec-2-enoyl-ACP -> NADP + 10-methyl-undecanoyl-ACP | cytosol | 1.3.1.0 | peg.216 | -
rxn05425: 10-methyl-undecanoyl-ACP:malonyl-[acyl-carrier-protein] C-acyltransferase (decarboxylating) | H+ + Malonyl-acyl-carrierprotein- + 10-methyl-undecanoyl-ACP -> CO2 + ACP + 12-methyl-3-oxo-tridecanoyl-ACP | cytosol | 2.3.1.0 | peg.737 | -
rxn05426: 12-methyl-3-oxo-tridecanoyl-ACP:NADP+ oxidoreductase | NADPH + H+ + 12-methyl-3-oxo-tridecanoyl-ACP <-> NADP + 12-methyl-3-hydroxy-tridecanoyl-ACP | cytosol | 1.1.1.0 | peg.593 | -
rxn10052: adenylate kinase (Inorganic triphosphate) | AMP + H+ + Triphosphate <-> ADP + PPi | cytosol | 2.7.4.3 | peg.1621 | -
rxn05206: Potassium uptake | K+ [extracellular] <-> K+ [cytosol] | several | 1.A.1.-.- | peg.241 | -
rxn05416: 6-methyl-trans-hept-2-enoyl-ACP:NADP+ oxidoreductase (A-specific) | NADPH + H+ + 6-methyl-trans-hept-2-enoyl-ACP -> NADP + 6-methyl-heptanoyl-ACP | cytosol | 1.3.1.0 | peg.216 | -
rxn05417: 6-methyl-heptanoyl-ACP:malonyl-[acyl-carrier-protein] C-acyltransferase (decarboxylating) | H+ + Malonyl-acyl-carrierprotein- + 6-methyl-heptanoyl-ACP -> CO2 + ACP + 8-methyl-3-oxo-nonanoyl-ACP | cytosol | 2.3.1.0 | peg.737 | -
rxn05418: 8-methyl-3-oxo-nonanoyl-ACP:NADP+ oxidoreductase | NADPH + H+ + 8-methyl-3-oxo-nonanoyl-ACP <-> NADP + 8-methyl-3-hydroxy-nonanoyl-ACP | cytosol | 1.1.1.0 | peg.593 | -
rxn00102: Carbonic acid hydro-lyase | H+ + H2CO3 <-> H2O + CO2 | cytosol | 4.2.1.1 | peg.1103 | -
rxn05183: D-Methionine-ABC transport | H2O [cytosol] + ATP [cytosol] + D-Methionine [extracellular] -> ADP [cytosol] + Phosphate [cytosol] + H+ [cytosol] + D-Methionine [cytosol] | several | 7.4.2.j | peg.612 and peg.613 and peg.614 | -
rxn05541: Dipeptide transport via ABC system (ala-glu) | H2O [cytosol] + ATP [cytosol] + ala-L-glu-L [extracellular] -> ADP [cytosol] + Phosphate [cytosol] + H+ [cytosol] + ala-L-glu-L [cytosol] | several | 3.A.1.5.- | (peg.1029 and peg.1030 and peg.681 and peg.682 and peg.683 and peg.685) or (peg.1047) or (peg.1856) or (peg.226 and peg.227 and peg.228) | -
rxn05547: Dipeptide transport via ABC system (gly-gln) | H2O [cytosol] + ATP [cytosol] + Gly-Gln [extracellular] -> ADP [cytosol] + Phosphate [cytosol] + H+ [cytosol] + Gly-Gln [cytosol] | several | 3.6.3.23, 3.A.1.5.- | (peg.1029 and peg.1030 and peg.681 and peg.682 and peg.683 and peg.685) or (peg.1047) or (peg.1856) or (peg.226 and peg.227 and peg.228) | -
rxn05538: Dipeptide transport via ABC system (gly-pro-L) | H2O [cytosol] + ATP [cytosol] + gly-pro-L [extracellular] -> ADP [cytosol] + Phosphate [cytosol] + H+ [cytosol] + gly-pro-L [cytosol] | several | 3.A.1.5.- | (peg.1029 and peg.1030 and peg.681 and peg.682 and peg.683 and peg.685) or (peg.1047) or (peg.1856) or (peg.226 and peg.227 and peg.228) | -
rxn12638: aminopeptidase | H2O + gly-pro-L -> Glycine + H+ + L-Proline | cytosol | - | (peg.1620) or (peg.246) or (peg.303) or (peg.360) or (peg.374) | -
rxn05219: L-Methionine ABC transport | H2O [cytosol] + ATP [cytosol] + L-Methionine [extracellular] -> ADP [cytosol] + Phosphate [cytosol] + L-Methionine [cytosol] + H+ [cytosol] | several | 3.6.3.22 | peg.612 and peg.613 and peg.614 | -
rxn00707: ITP:cytidine 5'-phosphotransferase | ITP + Cytidine <-> CMP + IDP | cytosol | 2.7.1.48 | peg.1565 | -
rxn10118: hydrogenase (ubiquinone-8: 2 protons) | 2 H+ [cytosol] + H2 [cytosol] + Ubiquinone-8 [cytosol] -> 2 H+ [extracellular] + Ubiquinol-8 [cytosol] | several | 1.18.99.1 | peg.699 | -
rxn05517: cadminum transport out via antiport | H+ [extracellular] + K+ [extracellular] + Cd2+ [cytosol] <-> H+ [cytosol] + K+ [cytosol] + Cd2+ [extracellular] | several | - | peg.1964 | -
rxn10312: isotetradecanoyl-lipoteichoic acid synthesis (n=24), linked, N-acetylglucosamine substituted | 24 UDP-N-acetylglucosamine + Isotetradecanoyllipoteichoic acid (n=24), linked, unsubstituted <-> 24 UDP + Isotetradecanoyllipoteichoic acid (n=24), linked, N-acetyl-D-glucosamine | cytosol | 2.7.8.- | peg.104 | -
rxn05546: Dipeptide transport via ABC system (gly-asn) | H2O [cytosol] + ATP [cytosol] + gly-asn-L [extracellular] -> ADP [cytosol] + Phosphate [cytosol] + H+ [cytosol] + gly-asn-L [cytosol] | several | 3.A.1.5.- | (peg.1029 and peg.1030 and peg.681 and peg.682 and peg.683 and peg.685) or (peg.1047) or (peg.1856) or (peg.226 and peg.227 and peg.228) | -
rxn00001: Pyrophosphate phosphohydrolase | H2O + PPi -> 2 Phosphate + 2 H+ | cytosol | 3.6.1.1 | peg.1738 | -
rxn10313: isopentadecanoyl-lipoteichoic acid synthesis (n=24), linked, N-acetylglucosamine substituted | 24 UDP-N-acetylglucosamine + Isopentadecanoyllipoteichoic acid (n=24), linked, unsubstituted <-> 24 UDP + Isopentadecanoyllipoteichoic acid (n=24), linked, N-acetyl-D-glucosamine | cytosol | 2.7.8.- | peg.104 | -
rxn03244: (S)-Hydroxydecanoyl-CoA:NAD+ oxidoreductase | NAD + (S)-Hydroxydecanoyl-CoA <-> NADH + H+ + 3-Oxodecanoyl-CoA | cytosol | 1.1.1.35 | peg.430 | -
rxn05312: PIt6 | Phosphate [cytosol] + H+ [cytosol] -> Phosphate [extracellular] + H+ [extracellular] | several | 2.A.20.-.- | peg.256 | -
rxn05251: FACOAL170(anteiso) | ATP + CoA + H+ + fa12 -> PPi + AMP + fa12coa | cytosol | 6.2.1.3 | (peg.1679) or (peg.560) or (peg.7) | -
rxn05516: cadmium transport out via ABC system | H2O [cytosol] + ATP [cytosol] + Cd2+ [cytosol] -> ADP [cytosol] + Phosphate [cytosol] + H+ [cytosol] + Cd2+ [extracellular] | several | 3.6.3.3, 3.6.3.46, 3.A.3.-.- | peg.140 | -
rxn05608: Maltotriose transport via ABC system | H2O [cytosol] + ATP [cytosol] + Amylotriose [extracellular] -> ADP [cytosol] + Phosphate [cytosol] + H+ [cytosol] + Amylotriose [cytosol] | several | 3.6.3.18 | peg.882 | -
rxn02898: O-Succinylbenzoyl-CoA 1,4-dihydroxy-2-naphthoate-lyase | Succinylbenzoyl-CoA -> CoA + 1-4-Dihydroxy-2-naphthoate | cytosol | 4.1.3.36 | peg.1245 | -
rxn05514: calcium transport in/out via proton antiporter | Ca2+ [cytosol] + H+ [extracellular] <-> Ca2+ [extracellular] + H+ [cytosol] | several | 2.A.19.-.- | peg.1040 | -
rxn00461: Phosphoenolpyruvate:UDP-N-acetyl-D-glucosamine | UDP-N-acetylglucosamine + Phosphoenolpyruvate <-> Phosphate + H+ + UDP-N-acetylglucosamine enolpyruvate | cytosol | 2.5.1.7 | peg.331 | -
rxn02285: UDP-N-acetylmuramate:NADP+ oxidoreductase | NADPH + H+ + UDP-N-acetylglucosamine enolpyruvate -> NADP + UDP-MurNAc | cytosol | 1.1.1.158, 1.3.1.98 | peg.1342 | -
rxn08089: 1-octadec-7-enoyl-sn-glycerol 3-phosphate O-acyltransferase (n-C18:1) | Octadecenoyl-ACP + 1-octadec-11-enoyl-sn-glycerol 3-phosphate -> ACP + 1,2-dioctadec-11-enoyl-sn-glycerol 3-phosphate | cytosol | 2.3.1.51 | (peg.332) or (peg.558) or (peg.660) | -
rxn08312: CDP-diacylglycerol synthetase (n-C18:1) | CTP + 1,2-dioctadec-11-enoyl-sn-glycerol 3-phosphate <-> PPi + CDP-1,2-dioctadec-11-enoylglycerol | cytosol | 2.7.7.41 | peg.714 | -
rxn05540: Dipeptide transport via ABC system (ala-gln) | H2O [cytosol] + ATP [cytosol] + Ala-Gln [extracellular] -> ADP [cytosol] + Phosphate [cytosol] + H+ [cytosol] + Ala-Gln [cytosol] | several | 3.6.3.23, 3.A.1.5.- | (peg.1029 and peg.1030 and peg.681 and peg.682 and peg.683 and peg.685) or (peg.1047) or (peg.1856) or (peg.226 and peg.227 and peg.228) | -
rxn00851: D-AlanineD-Alanine ligase (ADP-forming) | ATP + 2 D-Alanine -> ADP + Phosphate + H+ + Ala-Ala | cytosol | 6.3.2.4 | peg.334 | -
rxn03164: UDP-N-acetylmuramoyl-L-alanyl-D-glutamyl-meso-2,6- | ATP + Ala-Ala + UDP-N-acetylmuramoyl-L-alanyl-D-gamma-glutamyl-meso-2-6-diaminopimelate -> ADP + Phosphate + H+ + UDP-N-acetylmuramoyl-L-alanyl-D-glutamyl-6-carboxy-L-lysyl-D-alanyl- D-alanine | cytosol | 6.3.2.15 | peg.518 | -
rxn08335: dihydoorotic acid dehydrogenase (quinone8) | S-Dihydroorotate + Ubiquinone-8 -> Orotate + Ubiquinol-8 | cytosol | 1.3.3.1, 1.3.5.2 | peg.415 | -
rxn05179: L-Isoleucine-ABC transport | H2O [cytosol] + ATP [cytosol] + L-Isoleucine [extracellular] -> ADP [cytosol] + Phosphate [cytosol] + H+ [cytosol] + L-Isoleucine [cytosol] | several | 3.6.3.22 | peg.405 and peg.406 and peg.407 | -
rxn05432: 14-methyl-trans-pentadec-2-enoyl-ACP:NADP+ oxidoreductase (A-specific) | NADPH + H+ + 14-methyl-trans-pentadec-2-enoyl-ACP -> NADP + 14-methyl-pentadecanoyl-ACP | cytosol | 1.3.1.0 | peg.216 | -
rxn08086: 1-hexadecanoyl-sn-glycerol 3-phosphate O-acyltransferase (n-C16:0) | Palmitoyl-ACP + 1-hexadecanoyl-sn-glycerol 3-phosphate -> ACP + 1,2-dihexadecanoyl-sn-glycerol 3-phosphate | cytosol | 2.3.1.51 | (peg.332) or (peg.558) or (peg.660) | -
rxn00062: ATP phosphohydrolase (protein-secreting) | H2O + ATP -> ADP + Phosphate + H+ | cytosol | 3.6.1.3 | none (spontaneous) | -
rxn01208: 2-Oxo-4-methyl-3-carboxypentanoate decarboxylation | H+ + 2-isopropyl-3-oxosuccinate -> CO2 + 4MOP | cytosol | - | none (spontaneous) | -
rxn07432 | TPP + H+ + 4MOP -> CO2 + 3-Methyl-1-hydroxybutyl-TPP | cytosol | 1.2.4.4 | GAPFILLING | -
rxn07433 | Lipoamide + 3-Methyl-1-hydroxybutyl-TPP <-> TPP + S-(3-Methylbutanoyl)-dihydrolipoamide-E | cytosol | 1.2.4.4 | GAPFILLING | -
rxn07434 | TPP + H+ + 3MOP -> CO2 + 2-Methyl-1-hydroxybutyl-TPP | cytosol | 1.2.4.4 | GAPFILLING | -
rxn07435 | Lipoamide + 2-Methyl-1-hydroxybutyl-TPP <-> TPP + S-(2-Methylbutanoyl)-dihydrolipoamide-E | cytosol | 1.2.4.4 | GAPFILLING | -
rxn04132 | H2O + 5-Hydroxyisourate -> CO2 + (R)-Allantoin | cytosol | - | none (spontaneous) | -
rxn04133 | H2O + 5-Hydroxyisourate -> CO2 + Allantoin | cytosol | - | none (spontaneous) | -
rxn05319: H2Ot5 | H2O [cytosol] -> H2O [extracellular] | several | - | none (spontaneous) | -
rxn05467: CO2 transport via diffusion | CO2 [extracellular] <-> CO2 [cytosol] | several | - | none (spontaneous) | -
rxn05468: O2 transport via diffusion | O2 [extracellular] <-> O2 [cytosol] | several | - | none (spontaneous) | -
rxn02374: L-glutamate 5-semialdehyde dehydratase (spontaneous) | L-Glutamate5-semialdehyde -> H2O + H+ + 1-Pyrroline-5-carboxylate | cytosol | - | none (spontaneous) | -
rxn05116 | H+ + 2-Amino-3-oxo-4-phosphonooxybutyrate -> CO2 + 3-Amino-2-oxopropyl phosphate | cytosol | - | none (spontaneous) | -
rxn03012 | L-2-Amino-6-oxopimelate -> H2O + H+ + tetrahydrodipicolinate | cytosol | 3.5.99.- | none (spontaneous) | -
rxn05064: carbamate hydro-lyase | 2 H+ + Carbamate <-> CO2 + NH3 | cytosol | 4.2.1.104 | none (spontaneous) | -
rxn02666: L-2-amino-3-oxobutanoate decarboxylation (spontaneous) | H+ + L-2-Amino-acetoacetate -> CO2 + Aminoacetone | cytosol | - | none (spontaneous) | -
rxn04457 | H+ + 5-Hydroxy-2-oxo-4-ureido-2,5-dihydro-1H-imidazole-5-carboxylate -> CO2 + (R)-Allantoin | cytosol | - | none (spontaneous) | -
rxn04456 | H+ + 5-Hydroxy-2-oxo-4-ureido-2,5-dihydro-1H-imidazole-5-carboxylate -> CO2 + Allantoin | cytosol | 4.1.1.- | none (spontaneous) | -
rxn01664: 2-Aminoadipate 6-semialdehyde | 2-Aminoadipate 6-semialdehyde -> H2O + H+ + delta1-Piperideine-6-L-carboxylate | cytosol | 1.4.1.18 | none (spontaneous) | -
rxn02916: 6-Amino-2-oxohexanoate cyclation | 2-Oxo-6-aminocaproate -> H2O + H+ + delta1-Piperideine-2-carboxylate | cytosol | - | none (spontaneous) | -
rxn05667: Urea transport via facilitate diffusion | Urea [extracellular] <-> Urea [cytosol] | several | - | none (spontaneous) | -
rxn05651: sulfate transport in via proton symport | Sulfate [extracellular] + H+ [extracellular] <-> Sulfate [cytosol] + H+ [cytosol] | several | 2.A.53.-.- | UNIVERSAL | -
rxn10571: magnesium transport via ABC system | H2O [cytosol] + ATP [cytosol] + Mg_Mg [extracellular] -> ADP [cytosol] + Phosphate [cytosol] + H+ [cytosol] + Mg_Mg [cytosol] | several | 3.6.3.2, 7.2.2.m | UNIVERSAL | -
rxn05195: Fe3+-ABC transport | H2O [cytosol] + ATP [cytosol] + fe3 [extracellular] -> ADP [cytosol] + Phosphate [cytosol] + H+ [cytosol] + fe3 [cytosol] | several | 3.6.3.30, 7.2.2.e | UNIVERSAL | -
rxn10282: stearoyl-UDP-glucosyltransferase (monoglucosyl) | UDP-glucose + 1,2-Diacyl-sn-glycerol dioctadecanoyl <-> UDP + Monoglucosyl-1,2 distearoylglycerol | cytosol | - | INITIALGAPFILLING | -
rxn10273: stearoyl-UDP-glucosyltransferase (diglucosyl) | UDP-glucose + Monoglucosyl-1,2 distearoylglycerol <-> UDP + Diglucosyl-1,2 distearoylglycerol | cytosol | - | INITIALGAPFILLING | -
rxn10283: isoheptadecanoyl-UDP-glucosyltransferase (monoglucosyl) | UDP-glucose + 1,2-Diisoheptadecanoyl-sn-glycerol <-> UDP + Monoglucosyl-1,2 diisoheptadecanoylglycerol | cytosol | - | INITIALGAPFILLING | -
rxn10274: isoheptadecanoyl-UDP-glucosyltransferase (diglucosyl) | UDP-glucose + Monoglucosyl-1,2 diisoheptadecanoylglycerol <-> UDP + Diglucosyl-1,2 diisoheptadecanoylglycerol | cytosol | - | INITIALGAPFILLING | -
rxn00690: Formate:tetrahydrofolate ligase (ADP-forming) | ATP + Formate + Tetrahydrofolate <-> ADP + Phosphate + 10-Formyltetrahydrofolate | cytosol | 3.5.4.9 | GAPFILLING | -
rxn00979: glycolaldehyde:NAD+ oxidoreductase | H2O + NAD + Glycolaldehyde <-> NADH + 2 H+ + Glycolate | cytosol | 1.2.1.21 | GAPFILLING | -
rxn02303: Coproporphyrinogen:oxygen oxidoreductase(decarboxylating) | O2 + 2 H+ + CoproporphyrinogenIII <-> 2 H2O + 2 CO2 + ProtoporphyrinogenIX | cytosol | 1.3.3.3 | peg.291 | -
rxn02508: N-(5-Phospho-beta-D-ribosyl)anthranilate ketol-isomerase | N-5-phosphoribosyl-anthranilate <-> 1-(2-carboxyphenylamino)-1-deoxyribulose 5-phosphate | cytosol | 5.3.1.24 | GAPFILLING | -
rxn03167: 2-Amino-4-hydroxy-6-(erythro-1,2,3-trihydroxypropyl) | 3 H2O + 7,8-Dihydroneopterin 3'-triphosphate -> 3 Phosphate + 3 H+ + Dihydroneopterin | cytosol | 3.1.3.1 | GAPFILLING | -
rxn04954: 5-methyltetrahydrofolate:NAD+ oxidoreductase | NAD + 5-Methyltetrahydrofolate <-> NADH + H+ + 5-10-Methylenetetrahydrofolate | cytosol | 1.5.1.20 | GAPFILLING | -
rxn05039: pyrimidine phosphatase | H2O + 5-Amino-6--5-phosphoribitylaminouracil -> Phosphate + H+ + 4--1-D-Ribitylamino-5-aminouracil | cytosol | 3.1.3.- | GAPFILLING | -
rxn11703: 2-succinyl-6-hydroxy-2,4-cyclohexadiene-1-carboxylate synthase | 2-Succinyl-5-enolpyruvyl-6-hydroxy-3-cyclohexene-1-carboxylate -> Pyruvate + SHCHC | cytosol | 4.2.99.20 | GAPFILLING | -
rxn00649: O3-Acetyl-L-serine acetate-lyase (adding hydrogen sulfide) | H2S + O-Acetyl-L-serine -> Acetate + H+ + L-Cysteine | cytosol | 2.5.1.65 | peg.960 | -
rxn00065: ATP pyrophosphate-lyase (cyclizing) | ATP -> PPi + cAMP | cytosol | 4.6.1.1 | peg.1158 | -
rxn05315: ZN2t4 | Zn2+ [cytosol] + H+ [extracellular] + K+ [extracellular] <-> Zn2+ [extracellular] + H+ [cytosol] + K+ [cytosol] | several | - | peg.1964 | -
rxn05150: Zinc-ABC transport | H2O [cytosol] + ATP [cytosol] + Zn2+ [extracellular] -> ADP [cytosol] + Phosphate [cytosol] + Zn2+ [cytosol] + H+ [cytosol] | several | 3.A.1.15.-, 7.2.2.s | peg.2002 and peg.2003 and peg.2004 | -
rxn10481: Copper transport via ABC system | H2O [cytosol] + ATP [cytosol] + Cu2+ [extracellular] -> ADP [cytosol] + Phosphate [cytosol] + Cu2+ [cytosol] + H+ [cytosol] | several | - | peg.140 | -
rxn05528: Copper export via ATPase | H2O [cytosol] + ATP [cytosol] + Cu2+ [cytosol] -> ADP [cytosol] + Phosphate [cytosol] + Cu2+ [extracellular] + H+ [cytosol] | several | 3.6.3.-, 3.6.3.4, 3.A.3.-.- | peg.140 | -
rxn05160: D-Ribose ABC transport | H2O [cytosol] + ATP [cytosol] + D-Ribose [extracellular] -> ADP [cytosol] + Phosphate [cytosol] + H+ [cytosol] + D-Ribose [cytosol] | several | 3.6.3.17 | peg.1791 and peg.1792 and peg.1793 | -
rxn05644: D-ribose transport out via ABC system | H2O [cytosol] + ATP [cytosol] + D-Ribose [cytosol] -> ADP [cytosol] + Phosphate [cytosol] + H+ [cytosol] + D-Ribose [extracellular] | several | 3.A.1.2.- | peg.1791 and peg.1792 and peg.1793 | -